Pyruvate metabolism in Erysipelotrichaceae nov ERR1022333
Subsystem of AGORA2 Erysipelotrichaceae nov ERR1022333, a genome-scale metabolic model of Erysipelotrichaceae nov ERR1022333, version 2.01. It holds 15 reactions and 19 genes.

- Acetaldehyde + CoA + NAD+ ⇌ Acetyl-CoA + H+ + NADH in the cytosol. acetaldehyde dehydrogenase (acetylating) (EC 1.2.1.10), encoded by ERR1022333.contigs.RAST.CDS.198. MetaNetX MNXR353.
- Acetyl-CoA + Carboxybiotin-carboxyl-carrier protein → Holocarboxylase (biotin covalent bound to Lys residue of apoC) + Malonyl-CoA in the cytosol. Acetyl-CoA:carbon-dioxide ligase (ADP-forming) (EC 6.4.1.2), encoded by ERR1022333.contigs.RAST.CDS.120 and ERR1022333.contigs.RAST.CDS.121. MetaNetX MNXR48676.
- Acetyl-CoA + CO2 + Reduced ferredoxin ⇌ CoA + Oxidized ferredoxin + H+ + Pyruvate in the cytosol. Pyruvate-flavodoxin oxidoreductase (EC 1.2.7.-) (EC 1.2.7.1), encoded by ERR1022333.contigs.RAST.CDS.1205. MetaNetX MNXR84837.
- D-lactate + NAD+ ⇌ H+ + NADH + Pyruvate in the cytosol. D-Lactate Dehydrogenase (EC 1.1.1.28), encoded by ERR1022333.contigs.RAST.CDS.1256 or ERR1022333.contigs.RAST.CDS.2226. Rhea 16372; KEGG R00704; MetaNetX MNXR101037.
- CoA + Pyruvate → Acetyl-CoA + Formate in the cytosol. pyruvate formate lyase (EC 2.3.1.54), encoded by (ERR1022333.contigs.RAST.CDS.40 or ERR1022333.contigs.RAST.CDS.479 or ERR1022333.contigs.RAST.CDS.1973) or (ERR1022333.contigs.RAST.CDS.41 or ERR1022333.contigs.RAST.CDS.1972 or ERR1022333.contigs.RAST.CDS.478). MetaNetX MNXR4175.
- Acetate + ATP ⇌ Acetyl phosphate + ADP in the cytosol. acetate kinase (EC 2.7.2.1), encoded by ERR1022333.contigs.RAST.CDS.1223 or ERR1022333.contigs.RAST.CDS.2375. MetaNetX MNXR390.
- D-Glyceraldehyde + H+ + NADH ⇌ Glycerol + NAD+ in the cytosol. alcohol dehydrogenase (glycerol) (EC 1.1.1.1), encoded by ERR1022333.contigs.RAST.CDS.198 or ERR1022333.contigs.RAST.CDS.2294. MetaNetX MNXR68334.
- butanol + NAD+ ⇌ Butanal + H+ + NADH in the cytosol. alcohol dehydrogenase (butanol) (EC 1.1.1.-), encoded by unknown gene and ERR1022333.contigs.RAST.CDS.392. MetaNetX MNXR15352.
- H2O + (R)-S-lactoylglutathionate(1-) → Reduced glutathione + H+ + D-lactate in the cytosol. Hydroxyacylglutathione Hydrolase (EC 3.1.2.6), encoded by ERR1022333.contigs.RAST.CDS.2577. Rhea 25248; KEGG R01736; MetaNetX MNXR100353.
- 2 Ferricytochrome c + D-lactate → 2 Ferrocytochrome C + 2 H+ + Pyruvate in the cytosol. D-Lactate dehydrogenase irreversible (EC 1.1.2.4, 1.1.2.5), encoded by ERR1022333.contigs.RAST.CDS.2226 or ERR1022333.contigs.RAST.CDS.1256. MetaNetX MNXR68632.
- D-lactate + Ubiquinone-8 → Pyruvate + Ubiquinol-8 in the cytosol. D-lactate dehydrogenase (EC 1.1.2.4), encoded by ERR1022333.contigs.RAST.CDS.1256 or ERR1022333.contigs.RAST.CDS.2226. MetaNetX MNXR69308.
- 2 Ferricytochrome c + L-lactate → 2 Ferrocytochrome C + 2 H+ + Pyruvate in the cytosol. L-Lactate dehydrogenase, irreversible, encoded by ERR1022333.contigs.RAST.CDS.606.
- L-lactate + Ubiquinone-8 → Pyruvate + Ubiquinol-8 in the cytosol. L-Lactate dehydrogenase (ubiquinone) (EC 1.1.2.3), encoded by ERR1022333.contigs.RAST.CDS.606. MetaNetX MNXR55668.
- L-lactate + Menaquinone 8 → Menaquinol 8 + Pyruvate in the cytosol. L-Lactate dehydrogenase (menaquinone) (EC 1.1.2.3), encoded by ERR1022333.contigs.RAST.CDS.606. MetaNetX MNXR69304.
- L-malate + NADP+ → CO2 + NADPH + Pyruvate in the cytosol. Malic Enzyme (NADP) (EC 1.1.1.40), encoded by ERR1022333.contigs.RAST.CDS.1575. Rhea 18256; KEGG R00216; MetaNetX MNXR101443.